One subsystem of CP014784 (sDiegoMart/coralme), a genome-scale metabolic model of an organism or community that the file does not name: 7 reactions and 7 genes.
The model file names no subsystems; reactions are grouped by the subsystem or pathway that their identifiers have in BiGG, VMH, KEGG or MetaCyc, so a group may be only a fragment of its pathway.

reaction | equation | compartment | EC | gene rule | PMID
Fumarase | H2O + Fumarate <-> L-Malate | cytosol | 4.2.1.2 | G_PA14_53220 [A0T30_14955] or G_PA14_56300 [A0T30_16570] | -
Malate dehydrogenase (ubiquinone 8 as acceptor) | L-Malate + Ubiquinone-8 -> Oxaloacetate + Ubiquinol-8 | cytosol | 1.1.5.4 | G_PA14_61400 [A0T30_17250] | -
Citrate synthase | H2O + Acetyl-CoA + Oxaloacetate -> H+ + CoA + Citrate | cytosol | 2.3.3.1, 2.3.3.16, 2.3.3.3 | G_PA14_44070 [A0T30_11955] | -
Aconitase (half-reaction A, Citrate hydro-lyase) | Citrate <-> H2O + Cis-Aconitate | cytosol | 4.2.1.3, 4.2.1.99 | G_PA14_41470 [A0T30_09930] | -
Aconitase (half-reaction B, Isocitrate hydro-lyase) | H2O + Cis-Aconitate <-> Isocitrate | cytosol | 4.2.1.3, 4.2.1.99 | G_PA14_41470 [A0T30_09930] | -
Isocitrate dehydrogenase (NADP) | NADP+ + Isocitrate <-> NADPH + 2-Oxoglutarate + CO2 | cytosol | 1.1.1.42 | G_PA14_30190 [A0T30_13220] | -
Oxoglutarate dehydrogenase (dihydrolipoamide S-succinyltransferase) | CoA + S Succinyldihydrolipoamide -> Succinyl-CoA + Dihydrolipoamide | cytosol | 2.3.1.61 | G_PA14_44000 [A0T30_11985] | -

Subsystem: Citric Acid Cycle